One subsystem of Bacteroides_SEED_model (itsamit/Type-2-diabetes), a genome-scale metabolic model of an organism or community that the file does not name: 16 reactions and 17 genes.
The model file names no subsystems; reactions are grouped by the subsystem or pathway that their identifiers have in BiGG, VMH, KEGG or MetaCyc, so a group may be only a fragment of its pathway.

- ATP + L-Aspartate <-> ADP + 4-Phospho-L-aspartate in the cytosol_0. ATP:L-aspartate 4-phosphotransferase (EC 2.7.2.4), encoded by fig|6666666.865181.peg.2373 or fig|6666666.865181.peg.208.
- NADPH + H+ + 4-Phospho-L-aspartate -> NADP + Phosphate + L-Aspartate4-semialdehyde in the cytosol_0. L-Aspartate-4-semialdehyde:NADP+ oxidoreductase (phosphorylating) (EC 1.2.1.11), encoded by fig|6666666.865181.peg.1936 or fig|6666666.865181.peg.1936.
- NAD + L-Homoserine <-> NADH + H+ + L-Aspartate4-semialdehyde in the cytosol_0. L-Homoserine:NAD+ oxidoreductase (EC 1.1.1.3), encoded by fig|6666666.865181.peg.2373 or fig|6666666.865181.peg.2373.
- NADP + L-Homoserine <-> NADPH + H+ + L-Aspartate4-semialdehyde in the cytosol_0. L-Homoserine:NADP+ oxidoreductase (EC 1.1.1.3), encoded by fig|6666666.865181.peg.2373 or fig|6666666.865181.peg.2373.
- ATP + Glycerate <-> ADP + H+ + 3-Phosphoglycerate in the cytosol_0. ATP:(R)-glycerate 3-phosphotransferase (EC 2.7.1.31), encoded by fig|6666666.865181.peg.162 or fig|6666666.865181.peg.2942.
- NAD + 3-Phosphoglycerate <-> NADH + H+ + 3-Phosphonooxypyruvate in the cytosol_0. 3-Phospho-D-glycerate:NAD+ 2-oxidoreductase (EC 1.1.1.95), encoded by fig|6666666.865181.peg.2661 or fig|6666666.865181.peg.2376.
- 2-Oxoglutarate + phosphoserine <-> L-Glutamate + 3-Phosphonooxypyruvate in the cytosol_0. 3-Phosphoserine:2-oxoglutarate aminotransferase (EC 2.6.1.52), encoded by fig|6666666.865181.peg.2660.
- H2O + phosphoserine -> Phosphate + L-Serine in the cytosol_0. O phospho L serine phosphohydrolase (EC 3.1.3.3), encoded by fig|6666666.865181.peg.1642.
- L-Serine -> NH3 + Pyruvate in the cytosol_0. L-serine ammonia-lyase (EC 4.2.1.13, 4.3.1.17, 4.3.1.19), encoded by fig|6666666.865181.peg.396 and fig|6666666.865181.peg.396.
- H2O + Glycine + 5-10-Methylenetetrahydrofolate <-> L-Serine + Tetrahydrofolate in the cytosol_0. 5,10-Methylenetetrahydrofolate:glycine hydroxymethyltransferase (EC 2.1.2.1), encoded by fig|6666666.865181.peg.705.
- L-Serine + Indoleglycerol phosphate -> H2O + L-Tryptophan + Glyceraldehyde3-phosphate in the cytosol_0. L serine hydro lyase adding 1 C indol 3 ylglycerol 3 phosphate L tryptophan and glyceraldehyde 3 phosphate forming (EC 4.2.1.20), encoded by fig|6666666.865181.peg.84 and fig|6666666.865181.peg.85.
- NADP + Choline <-> NADPH + H+ + Betaine aldehyde in the cytosol_0. rxn12191 (EC 1.1.1.-, 1.1.1.1), encoded by fig|6666666.865181.peg.2277.
- NAD + Choline <-> NADH + H+ + Betaine aldehyde in the cytosol_0. choline dehydrogenase (EC 1.1.1.1), encoded by fig|6666666.865181.peg.2277.
- H2O + O-Phospho-L-homoserine -> Phosphate + L-Threonine in the cytosol_0. O phospho L homoserine phosphate lyase adding waterL threonine forming (EC 4.2.3.1, 4.2.99.2), encoded by fig|6666666.865181.peg.2375.
- L-Threonine -> NH3 + 2-Oxobutyrate in the cytosol_0. L threonine ammonia lyase 2 oxobutanoate forming (EC 4.3.1.19), encoded by fig|6666666.865181.peg.1690.
- L-Threonine <-> Glycine + Acetaldehyde in the cytosol_0. L threonine acetaldehyde lyase glycine forming (EC 4.1.2.5), encoded by fig|6666666.865181.peg.1833.

Genes: fig|6666666.865181.peg.396, fig|6666666.865181.peg.2373, fig|6666666.865181.peg.208, fig|6666666.865181.peg.162, fig|6666666.865181.peg.2942, fig|6666666.865181.peg.705, fig|6666666.865181.peg.1936, fig|6666666.865181.peg.1690, fig|6666666.865181.peg.1642, fig|6666666.865181.peg.2277, fig|6666666.865181.peg.2375, fig|6666666.865181.peg.2661, fig|6666666.865181.peg.2376, fig|6666666.865181.peg.1833, fig|6666666.865181.peg.84, fig|6666666.865181.peg.85, fig|6666666.865181.peg.2660

Subsystem: Glycine, serine and threonine metabolism